A KEGG organism pathway
Organism: Pseudomonas sessilinigenes (Prokaryotes > Bacteria > other Gammaproteobacteria > Pseudomonas) (part 2 of 2)
Genes are placed on KEGG's reference pathway by orthology. The organism may not use every step.

Reaction sequence 15
Step 2: [Lipoyl-carrier protein E2]-N6-octanoyl-L-lysine => Enzyme N6-(dihydrolipoyl)lysine. [Lipoyl-carrier protein E2]-N6-octanoyl-L-lysine + [Fe-S] cluster scaffold protein carrying a [4Fe-4S]2+ cluster + 2 S-Adenosyl-L-methionine + 2 Reduced [2Fe-2S] ferredoxin + 8 H+ <=> Enzyme N6-(dihydrolipoyl)lysine + [Fe-S] cluster scaffold protein + 2 Hydrogen sulfide + 4 Fe2+ + 2 L-Methionine + 2 5'-Deoxyadenosine + 2 Oxidized [2Fe-2S] ferredoxin (R12423, EC 2.8.1.8). Catalysed by lipoyl synthase: C4K39_4204.
Step 3: From the substrate of step 1: Octanoyl-[acp] => [Glycine cleavage system H]-N6-octanoyl-L-lysine. Octanoyl-[acp] + Glycine cleavage system H <=> [Glycine cleavage system H]-N6-octanoyl-L-lysine + Acyl-carrier protein (R12428, EC 2.3.1.181). Catalysed by lipoyl(octanoyl) transferase: C4K39_4203.
Step 4: [Glycine cleavage system H]-N6-octanoyl-L-lysine => Dihydrolipoylprotein. [Glycine cleavage system H]-N6-octanoyl-L-lysine + [Fe-S] cluster scaffold protein carrying a [4Fe-4S]2+ cluster + 2 S-Adenosyl-L-methionine + 2 Reduced [2Fe-2S] ferredoxin + 8 H+ <=> Dihydrolipoylprotein + [Fe-S] cluster scaffold protein + 2 Hydrogen sulfide + 4 Fe2+ + 2 L-Methionine + 2 5'-Deoxyadenosine + 2 Oxidized [2Fe-2S] ferredoxin (R12424, EC 2.8.1.8). Catalysed by lipoyl synthase: C4K39_4204.

Reaction sequence 16
Step 1: L-Glutamate => gamma-L-Glutamyl-L-cysteine. ATP + L-Glutamate + L-Cysteine <=> ADP + Orthophosphate + gamma-L-Glutamyl-L-cysteine (R00894, EC 6.3.2.2). Catalysed by glutamate---cysteine ligase: C4K39_0277, C4K39_1940.
Step 2: gamma-L-Glutamyl-L-cysteine => Glutathione. ATP + gamma-L-Glutamyl-L-cysteine + Glycine <=> ADP + Orthophosphate + Glutathione (R00497, EC 6.3.2.3). Catalysed by glutathione synthase: C4K39_3837.

Reaction sequence 17 (genes listed for only part of it)
Step 1: Uroporphyrinogen III => Precorrin 2. Reaction R03194 (C4K39_5829, C4K39_1968, C4K39_2863, C4K39_3664), as in step 6 of reaction sequence 5.
Step 2: Precorrin 2 => Sirohydrochlorin. Reaction R03947 (C4K39_5829), as in step 7 of reaction sequence 5.
Step 3: Sirohydrochlorin => Cobalt-sirohydrochlorin. Reaction R05807. No gene is listed for this step.
Step 4: Cobalt-sirohydrochlorin => Cobalt-factor III. Cobalt-sirohydrochlorin + S-Adenosyl-L-methionine <=> Cobalt-factor III + S-Adenosyl-L-homocysteine (R05808, EC 2.1.1.151). Catalysed by precorrin-2/cobalt-factor-2 C20-methyltransferase: C4K39_0648.
Step 5: Cobalt-factor III => Cobalt-precorrin 4. S-Adenosyl-L-methionine + Cobalt-factor III + Reduced acceptor <=> S-Adenosyl-L-homocysteine + Cobalt-precorrin 4 + Acceptor (R11580, EC 2.1.1.272). Catalysed by cobalt-precorrin 5A hydrolase / cobalt-factor III methyltransferase / precorrin-3B C17-methyltransferase: C4K39_0649.
Step 6: Cobalt-precorrin 4 => Cobalt-precorrin 5A. Cobalt-precorrin 4 + S-Adenosyl-L-methionine <=> Cobalt-precorrin 5A + S-Adenosyl-L-homocysteine (R05810, EC 2.1.1.271). Catalysed by precorrin-4/cobalt-precorrin-4 C11-methyltransferase: C4K39_5622.
Step 7: Cobalt-precorrin 5A => Cobalt-precorrin 5B. Cobalt-precorrin 5A + H2O <=> Cobalt-precorrin 5B + Acetaldehyde (R07772, EC 3.7.1.12). Catalysed by cobalt-precorrin 5A hydrolase: C4K39_5621; cobalt-precorrin 5A hydrolase / cobalt-factor III methyltransferase / precorrin-3B C17-methyltransferase: C4K39_0649.
Step 8: Cobalt-precorrin 5B => Cobalt-precorrin 6. Cobalt-precorrin 5B + S-Adenosyl-L-methionine <=> Cobalt-precorrin 6 + S-Adenosyl-L-homocysteine (R07773, EC 2.1.1.195). Catalysed by cobalt-precorrin-5B (C1)-methyltransferase: C4K39_0644.
Step 9: Cobalt-precorrin 6 => Cobalt-dihydro-precorrin 6. Cobalt-precorrin 6 + NADH + H+ <=> Cobalt-dihydro-precorrin 6 + NAD+ (R05812, EC 1.3.1.106). Catalysed by precorrin-6A/cobalt-precorrin-6A reductase: C4K39_0643.
Step 10: Cobalt-dihydro-precorrin 6 => Cobalt-precorrin 7. Cobalt-dihydro-precorrin 6 + S-Adenosyl-L-methionine <=> Cobalt-precorrin 7 + S-Adenosyl-L-homocysteine + CO2 (R07774, EC 2.1.1.196). Catalysed by precorrin-6B C5,15-methyltransferase / cobalt-precorrin-6B C5,C15-methyltransferase: C4K39_0645.
Step 11: Cobalt-precorrin 7 => Cobalt-precorrin 8. Cobalt-precorrin 7 + S-Adenosyl-L-methionine <=> Cobalt-precorrin 8 + S-Adenosyl-L-homocysteine (R07775, EC 2.1.1.289). Catalysed by precorrin-6B C5,15-methyltransferase / cobalt-precorrin-6B C5,C15-methyltransferase: C4K39_0645.
Step 12: Cobalt-precorrin 8 <=> Cobyrinate (R05814, EC 5.4.99.60). Catalysed by precorrin-8X/cobalt-precorrin-8 methylmutase: C4K39_0647.
Step 13: Cobyrinate => Cob(II)yrinate a,c diamide. Cobyrinate + 2 L-Glutamine + 2 ATP + 2 H2O <=> Cob(II)yrinate a,c diamide + 2 L-Glutamate + 2 ADP + 2 Orthophosphate (R05815, EC 6.3.5.11). Catalysed by cobyrinic acid a,c-diamide synthase: C4K39_6364.

Reaction sequence 18
Step 1: Uroporphyrinogen III => Precorrin 2. Reaction R03194 (C4K39_5829, C4K39_1968, C4K39_2863, C4K39_3664), as in step 6 of reaction sequence 5.
Step 2: Precorrin 2 => Precorrin 3A. S-Adenosyl-L-methionine + Precorrin 2 <=> S-Adenosyl-L-homocysteine + Precorrin 3A + H+ (R03948, EC 2.1.1.130). Catalysed by precorrin-2/cobalt-factor-2 C20-methyltransferase: C4K39_0648.
Step 3: Precorrin 3A => Precorrin 3B. Precorrin 3A + Oxygen + NADH + H+ <=> Precorrin 3B + NAD+ + H2O (R05217, EC 1.14.13.83). Catalysed by precorrin-3B synthase: C4K39_0646.
Step 4: Precorrin 3B => Precorrin 4. S-Adenosyl-L-methionine + Precorrin 3B <=> S-Adenosyl-L-homocysteine + Precorrin 4 (R05180, EC 2.1.1.131). Catalysed by cobalt-precorrin 5A hydrolase / cobalt-factor III methyltransferase / precorrin-3B C17-methyltransferase: C4K39_0649.
Step 5: Precorrin 4 => Precorrin 5. S-Adenosyl-L-methionine + Precorrin 4 <=> S-Adenosyl-L-homocysteine + Precorrin 5 (R05181, EC 2.1.1.133). Catalysed by precorrin-4/cobalt-precorrin-4 C11-methyltransferase: C4K39_5622.
Step 6: Precorrin 5 => Precorrin 6X. Precorrin 6X + Acetate + S-Adenosyl-L-homocysteine <=> Precorrin 5 + S-Adenosyl-L-methionine + H2O (R05219, EC 2.1.1.152). Catalysed by precorrin-6A synthase: C4K39_5780.
Step 7: Precorrin 6X => Precorrin 6Y. Precorrin 6Y + NADP+ <=> Precorrin 6X + NADPH + H+ (R05150, EC 1.3.1.54). Catalysed by precorrin-6A/cobalt-precorrin-6A reductase: C4K39_0643.
Step 8: Precorrin 6Y => Precorrin 8X. 2 S-Adenosyl-L-methionine + Precorrin 6Y <=> 2 S-Adenosyl-L-homocysteine + Precorrin 8X + CO2 (R05149, EC 2.1.1.132). Catalysed by precorrin-6B C5,15-methyltransferase / cobalt-precorrin-6B C5,C15-methyltransferase: C4K39_0645.
Step 9: Precorrin 8X <=> Hydrogenobyrinate (R05177, EC 5.4.99.61). Catalysed by precorrin-8X/cobalt-precorrin-8 methylmutase: C4K39_0647.
Step 10: Hydrogenobyrinate => Hydrogenobyrinate a,c diamide. Hydrogenobyrinate + 2 L-Glutamine + 2 ATP + 2 H2O <=> Hydrogenobyrinate a,c diamide + 2 Orthophosphate + 2 L-Glutamate + 2 ADP (R05224, EC 6.3.5.9). Catalysed by cobyrinic acid a,c-diamide synthase: C4K39_6364.
Step 11: Hydrogenobyrinate a,c diamide => Cob(II)yrinate a,c diamide. Hydrogenobyrinate a,c diamide + Cobalt ion + ATP + H2O <=> Cob(II)yrinate a,c diamide + Orthophosphate + ADP + H+ (R05227, EC 6.6.1.2). Catalysed by cobaltochelatase CobN: C4K39_5617.

Reaction sequence 19 (genes listed for only part of it)
Step 1: Malonyl-[acyl-carrier protein] => Malonyl-[acp] methyl ester. S-Adenosyl-L-methionine + Malonyl-[acyl-carrier protein] <=> S-Adenosyl-L-homocysteine + Malonyl-[acp] methyl ester (R09543, EC 2.1.1.197). Catalysed by malonyl-CoA O-methyltransferase: C4K39_3987.
Step 2: Malonyl-[acp] methyl ester => 3-Ketoglutaryl-[acp] methyl ester. Malonyl-[acp] methyl ester + Malonyl-[acyl-carrier protein] <=> 3-Ketoglutaryl-[acp] methyl ester + CO2 + Acyl-carrier protein (R10115, EC 2.3.1.179, 2.3.1.41). Catalysed by 3-oxoacyl-[acyl-carrier-protein] synthase I: C4K39_0468, C4K39_1808; 3-oxoacyl-[acyl-carrier-protein] synthase II: C4K39_0465, C4K39_1874, C4K39_5408.
Step 3: 3-Ketoglutaryl-[acp] methyl ester => 3-Hydroxyglutaryl-[acp] methyl ester. 3-Ketoglutaryl-[acp] methyl ester + NADPH + H+ <=> 3-Hydroxyglutaryl-[acp] methyl ester + NADP+ (R10116, EC 1.1.1.100). Catalysed by 3-oxoacyl-[acyl-carrier protein] reductase: C4K39_0264, C4K39_0466, C4K39_1872, C4K39_1942, C4K39_2857, C4K39_2945, C4K39_3004, C4K39_4238, C4K39_4784, C4K39_5610.
Step 4: 3-Hydroxyglutaryl-[acp] methyl ester => Enoylglutaryl-[acp] methyl ester. 3-Hydroxyglutaryl-[acp] methyl ester <=> Enoylglutaryl-[acp] methyl ester + H2O (R10117, EC 4.2.1.59). Catalysed by 3-hydroxyacyl-[acyl-carrier-protein] dehydratase: C4K39_1191.
Step 5: Enoylglutaryl-[acp] methyl ester => Glutaryl-[acp] methyl ester. Reaction R10118. No gene is listed for this step.
Step 6: Glutaryl-[acp] methyl ester => 3-Ketopimeloyl-[acp] methyl ester. Glutaryl-[acp] methyl ester + Malonyl-[acyl-carrier protein] <=> 3-Ketopimeloyl-[acp] methyl ester + CO2 + Acyl-carrier protein (R10119, EC 2.3.1.179, 2.3.1.41). Catalysed by 3-oxoacyl-[acyl-carrier-protein] synthase I: C4K39_0468, C4K39_1808; 3-oxoacyl-[acyl-carrier-protein] synthase II: C4K39_0465, C4K39_1874, C4K39_5408.
Step 7: 3-Ketopimeloyl-[acp] methyl ester => 3-Hydroxypimeloyl-[acp] methyl ester. 3-Ketopimeloyl-[acp] methyl ester + NADPH + H+ <=> 3-Hydroxypimeloyl-[acp] methyl ester + NADP+ (R10120, EC 1.1.1.100). Catalysed by 3-oxoacyl-[acyl-carrier protein] reductase: C4K39_0264, C4K39_0466, C4K39_1872, C4K39_1942, C4K39_2857, C4K39_2945, C4K39_3004, C4K39_4238, C4K39_4784, C4K39_5610.
Step 8: 3-Hydroxypimeloyl-[acp] methyl ester => Enoylpimeloyl-[acp] methyl ester. 3-Hydroxypimeloyl-[acp] methyl ester <=> Enoylpimeloyl-[acp] methyl ester + H2O (R10121, EC 4.2.1.59). Catalysed by 3-hydroxyacyl-[acyl-carrier-protein] dehydratase: C4K39_1191.
Step 9: Enoylpimeloyl-[acp] methyl ester => Pimeloyl-[acyl-carrier protein] methyl ester. Reaction R10122. No gene is listed for this step.
Step 10: Pimeloyl-[acyl-carrier protein] methyl ester => Pimeloyl-[acyl-carrier protein]. Pimeloyl-[acyl-carrier protein] methyl ester + H2O <=> Pimeloyl-[acyl-carrier protein] + Methanol (R09725, EC 3.1.1.85). Catalysed by pimeloyl-[acyl-carrier protein] methyl ester esterase: C4K39_3986.

Reaction sequence 20 (genes listed for only part of it)
Step 1: L-Tryptophan => L-Formylkynurenine. L-Tryptophan + Oxygen <=> L-Formylkynurenine (R00678, EC 1.13.11.11). Catalysed by tryptophan 2,3-dioxygenase: C4K39_0742.
Step 2: L-Formylkynurenine => L-Kynurenine. L-Formylkynurenine + H2O <=> Formate + L-Kynurenine (R01959, EC 3.5.1.9). Catalysed by arylformamidase: C4K39_0741.
Step 3: L-Kynurenine => 3-Hydroxy-L-kynurenine. Reaction R01960. No gene is listed for this step.
Step 4: 3-Hydroxy-L-kynurenine => 3-Hydroxyanthranilate. 3-Hydroxy-L-kynurenine + H2O <=> 3-Hydroxyanthranilate + L-Alanine (R02668, EC 3.7.1.3). Catalysed by kynureninase: C4K39_0752, C4K39_5752.
Step 5: 3-Hydroxyanthranilate => 2-Amino-3-carboxymuconate semialdehyde. 3-Hydroxyanthranilate + Oxygen <=> 2-Amino-3-carboxymuconate semialdehyde (R02665, EC 1.13.11.6). Catalysed by 3-hydroxyanthranilate 3,4-dioxygenase: C4K39_5746.
Step 6: 2-Amino-3-carboxymuconate semialdehyde => Quinolinate. Quinolinate + H2O <=> 2-Amino-3-carboxymuconate semialdehyde (R04293). Non-enzymatic.
Step 7: Quinolinate => Nicotinate D-ribonucleotide. Reaction R03348 (C4K39_0847), as in step 3 of reaction sequence 10.
Step 8: Nicotinate D-ribonucleotide => Deamino-NAD+. Reaction R03005 (C4K39_2378, C4K39_4194), as in step 4 of reaction sequence 10.
Step 9: Deamino-NAD+ => NAD+. Reaction R00189 (C4K39_0585, C4K39_2382), as in step 5 of reaction sequence 10.

Reaction sequence 21 (genes listed for only part of it)
Step 1: Sulfur-carrier protein => Adenylyl-[sulfur-carrier protein]. Reaction R07459. No gene is listed for this step.
Step 2: Adenylyl-[sulfur-carrier protein] => Thiocarboxy-[sulfur-carrier protein]. [Enzyme]-S-sulfanylcysteine + Adenylyl-[sulfur-carrier protein] + Reduced acceptor <=> AMP + Thiocarboxy-[sulfur-carrier protein] + [Enzyme]-cysteine + Acceptor (R07461, EC 2.8.1.4). Catalysed by tRNA uracil 4-sulfurtransferase: C4K39_0393.
Step 3: New starting compound: Glycine => Iminoglycine. Glycine + Oxygen <=> Iminoglycine + Hydrogen peroxide (R07463, EC 1.4.3.19). Catalysed by glycine oxidase: C4K39_4343.
Step 4: 1-Deoxy-D-xylulose 5-phosphate + Iminoglycine + Thiocarboxy-[sulfur-carrier protein] => 2-[(2R,5Z)-2-Carboxy-4-methylthiazol-5(2H)-ylidene]ethyl phosphate. 1-Deoxy-D-xylulose 5-phosphate + Iminoglycine + Thiocarboxy-[sulfur-carrier protein] <=> 2-[(2R,5Z)-2-Carboxy-4-methylthiazol-5(2H)-ylidene]ethyl phosphate + Sulfur-carrier protein + 2 H2O (R10247, EC 2.8.1.10). Catalysed by thiazole synthase: C4K39_3814.
Step 5: 2-[(2R,5Z)-2-Carboxy-4-methylthiazol-5(2H)-ylidene]ethyl phosphate => 2-(2-Carboxy-4-methylthiazol-5-yl)ethyl phosphate. Reaction R09977. No gene is listed for this step.
Step 6: New starting compound: Aminoimidazole ribotide => 4-Amino-2-methyl-5-(phosphooxymethyl)pyrimidine. Aminoimidazole ribotide + S-Adenosyl-L-methionine <=> 4-Amino-2-methyl-5-(phosphooxymethyl)pyrimidine + 5'-Deoxyadenosine + L-Methionine + Formate + CO (R03472, EC 4.1.99.17). Catalysed by phosphomethylpyrimidine synthase: C4K39_0533.
Step 7: 4-Amino-2-methyl-5-(phosphooxymethyl)pyrimidine => 4-Amino-5-hydroxymethyl-2-methylpyrimidine diphosphate. ATP + 4-Amino-2-methyl-5-(phosphooxymethyl)pyrimidine <=> ADP + 4-Amino-5-hydroxymethyl-2-methylpyrimidine diphosphate (R04509, EC 2.7.4.7). Catalysed by hydroxymethylpyrimidine/phosphomethylpyrimidine kinase: C4K39_4222.
Step 8: 4-Amino-5-hydroxymethyl-2-methylpyrimidine diphosphate + 2-(2-Carboxy-4-methylthiazol-5-yl)ethyl phosphate => Thiamin monophosphate. 4-Amino-5-hydroxymethyl-2-methylpyrimidine diphosphate + 2-(2-Carboxy-4-methylthiazol-5-yl)ethyl phosphate <=> Thiamin monophosphate + Diphosphate + CO2 (R10712, EC 2.5.1.3). Catalysed by thiamine-phosphate pyrophosphorylase: C4K39_4221.
Step 9: Thiamin monophosphate => Thiamin diphosphate. ATP + Thiamin monophosphate <=> ADP + Thiamin diphosphate (R00617, EC 2.7.4.16). Catalysed by thiamine-monophosphate kinase: C4K39_4151.

Reaction sequence 22
Step 1: L-Glutamine => Carbamoyl phosphate. 2 ATP + L-Glutamine + HCO3- + H2O <=> 2 ADP + Orthophosphate + L-Glutamate + Carbamoyl phosphate (R00575, EC 6.3.5.5). Catalysed by carbamoyl-phosphate synthase large subunit: C4K39_0824; carbamoyl-phosphate synthase small subunit: C4K39_0823.
Step 2: Carbamoyl phosphate => N-Carbamoyl-L-aspartate. Carbamoyl phosphate + L-Aspartate <=> Orthophosphate + N-Carbamoyl-L-aspartate (R01397, EC 2.1.3.2). Catalysed by aspartate carbamoyltransferase catalytic subunit: C4K39_3831.
Step 3: N-Carbamoyl-L-aspartate => (S)-Dihydroorotate. (S)-Dihydroorotate + H2O <=> N-Carbamoyl-L-aspartate (R01993, EC 3.5.2.3). Catalysed by dihydroorotase: C4K39_3480, C4K39_3830, C4K39_4770.
Step 4: (S)-Dihydroorotate => Orotate. (S)-Dihydroorotate + Quinone <=> Orotate + Hydroquinone (R01868, EC 1.3.5.2). Catalysed by dihydroorotate dehydrogenase: C4K39_1976.
Step 5: Orotate + 5-Phospho-alpha-D-ribose 1-diphosphate => Orotidine 5'-phosphate. Orotidine 5'-phosphate + Diphosphate <=> Orotate + 5-Phospho-alpha-D-ribose 1-diphosphate (R01870, EC 2.4.2.10). Catalysed by orotate phosphoribosyltransferase: C4K39_3606.
Step 6: Orotidine 5'-phosphate => UMP. Orotidine 5'-phosphate <=> UMP + CO2 (R00965, EC 4.1.1.23). Catalysed by orotidine-5'-phosphate decarboxylase: C4K39_1826.

Reaction sequence 23 (genes listed for only part of it)
Step 1: L-Valine <=> 3-Methyl-2-oxobutanoic acid. L-Valine + 2-Oxoglutarate <=> 3-Methyl-2-oxobutanoic acid + L-Glutamate (R01214, EC 2.6.1.42). Catalysed by branched-chain amino acid aminotransferase: C4K39_2456.
Step 2: 3-Methyl-2-oxobutanoic acid => 2-Dehydropantoate. 5,10-Methylenetetrahydrofolate + 3-Methyl-2-oxobutanoic acid + H2O <=> Tetrahydrofolate + 2-Dehydropantoate (R01226, EC 2.1.2.11). Catalysed by 3-methyl-2-oxobutanoate hydroxymethyltransferase: C4K39_4375.
Step 3: 2-Dehydropantoate => (R)-Pantoate. (R)-Pantoate + NADP+ <=> 2-Dehydropantoate + NADPH + H+ (R02472, EC 1.1.1.169). Catalysed by 2-dehydropantoate 2-reductase: C4K39_4850, C4K39_6189.
Step 4: New starting compound: L-Aspartate => beta-Alanine. Reaction R00489. No gene is listed for this step.
Step 5: (R)-Pantoate + beta-Alanine => Pantothenate. ATP + (R)-Pantoate + beta-Alanine <=> AMP + Diphosphate + Pantothenate (R02473, EC 6.3.2.1). Catalysed by pantoate--beta-alanine ligase: C4K39_4374.

Reaction sequence 24 (genes listed for only part of it)
Step 1: Tetrahydrofolate => 5,10-Methylenetetrahydrofolate. 5,10-Methylenetetrahydrofolate + Glycine + H2O <=> Tetrahydrofolate + L-Serine (R00945, EC 2.1.2.1). Catalysed by glycine hydroxymethyltransferase: C4K39_3937, C4K39_4297, C4K39_5020.
Step 2: 5,10-Methylenetetrahydrofolate <=> 5,10-Methenyltetrahydrofolate. 5,10-Methylenetetrahydrofolate + NADP+ <=> 5,10-Methenyltetrahydrofolate + NADPH (R01220, EC 1.5.1.5). Catalysed by methylenetetrahydrofolate dehydrogenase (NADP+) / methenyltetrahydrofolate cyclohydrolase: C4K39_5933.
Step 3: 5,10-Methenyltetrahydrofolate <=> 10-Formyltetrahydrofolate. 5,10-Methenyltetrahydrofolate + H2O <=> 10-Formyltetrahydrofolate + H+ (R01655, EC 3.5.4.9). Catalysed by methylenetetrahydrofolate dehydrogenase (NADP+) / methenyltetrahydrofolate cyclohydrolase: C4K39_5933.
Step 4: 10-Formyltetrahydrofolate => Tetrahydrofolate. Reaction R00943. No gene is listed for this step.

Further reactions
* 1,4-Dihydroxy-2-naphthoyl-CoA => 1,4-Dihydroxy-2-naphthoate. 1,4-Dihydroxy-2-naphthoyl-CoA + H2O <=> 1,4-Dihydroxy-2-naphthoate + CoA (R07262, EC 3.1.2.28). Catalysed by 1,4-dihydroxy-2-naphthoyl-CoA hydrolase: C4K39_1818.
* Demethylmenaquinol => Menaquinol. Demethylmenaquinol + S-Adenosyl-L-methionine <=> Menaquinol + S-Adenosyl-L-homocysteine (R09736, EC 2.1.1.163). Catalysed by demethylmenaquinone methyltransferase / 2-methoxy-6-polyprenyl-1,4-benzoquinol methylase: C4K39_0430.
* Coproporphyrin III => Fe-coproporphyrin III. Fe-coproporphyrin III + 2 H+ <=> Coproporphyrin III + Fe2+ (R11329, EC 4.99.1.9). Catalysed by protoporphyrin/coproporphyrin ferrochelatase: C4K39_4504.
* D-Glucose 1-phosphate => UDP-glucose. UTP + D-Glucose 1-phosphate <=> Diphosphate + UDP-glucose (R00289, EC 2.7.7.9). Catalysed by UTP--glucose-1-phosphate uridylyltransferase: C4K39_5371.
* UDP-glucose => UDP-glucuronate. UDP-glucose + H2O + 2 NAD+ <=> UDP-glucuronate + 2 NADH + 2 H+ (R00286, EC 1.1.1.22). Catalysed by UDPglucose 6-dehydrogenase: C4K39_5056, C4K39_5083.
* 3-Aminopropanal => beta-Alanine. 3-Aminopropanal + NAD+ + H2O <=> beta-Alanine + NADH + H+ (R00904, EC 1.2.1.3). Catalysed by aldehyde dehydrogenase (NAD+): C4K39_3057, C4K39_5002, C4K39_5611.
* 8-Amino-7-(carboxyamino)nonanoate => Dethiobiotin. 8-Amino-7-(carboxyamino)nonanoate + ATP <=> Dethiobiotin + ADP + Orthophosphate (R12934, EC 6.3.3.3). Catalysed by dethiobiotin synthetase: C4K39_3988.
* Siroheme => 12,18-Didecarboxysiroheme. Siroheme <=> 12,18-Didecarboxysiroheme + 2 CO2 (R12000, EC 4.1.1.111). Catalysed by siroheme decarboxylase: C4K39_2865, C4K39_2866, C4K39_2867, C4K39_2868.
* Chorismate => 4-Amino-4-deoxychorismate. Chorismate + L-Glutamine <=> 4-Amino-4-deoxychorismate + L-Glutamate (R01716, EC 2.6.1.85). Catalysed by para-aminobenzoate synthetase component I: C4K39_1949.
* 4-Amino-4-deoxychorismate => 4-Aminobenzoate. 4-Amino-4-deoxychorismate <=> 4-Aminobenzoate + Pyruvate (R05553, EC 4.1.3.38). Catalysed by 4-amino-4-deoxychorismate lyase: C4K39_1875.
* Phylloquinone => Phylloquinol. Phylloquinone + NADH + H+ <=> Phylloquinol + NAD+ (R03816, EC 1.6.5.2). Catalysed by NAD(P)H dehydrogenase (quinone): C4K39_2742, C4K39_5404; NAD(P)H dehydrogenase (quinone): C4K39_3417, C4K39_5732.
* Heme => Heme O. Heme + H2O + trans,trans-Farnesyl diphosphate <=> Heme O + Diphosphate (R07411, EC 2.5.1.141). Catalysed by heme o synthase: C4K39_0074, C4K39_4596.
* Heme O => Heme A. Heme O + H2O + 2 Acceptor <=> Heme A + 2 Reduced acceptor (R07412, EC 1.17.99.9). Catalysed by heme a synthase: C4K39_0073.
* GTP => 7,8-Dihydroneopterin 3'-triphosphate. GTP + H2O <=> 7,8-Dihydroneopterin 3'-triphosphate + Formate (R00424, EC 3.5.4.16). Catalysed by GTP cyclohydrolase IA: C4K39_0968, C4K39_6291; GTP cyclohydrolase IB: C4K39_3486.
* 7,8-Dihydroneopterin 3'-triphosphate => 6-Pyruvoyltetrahydropterin. 7,8-Dihydroneopterin 3'-triphosphate <=> 6-Pyruvoyltetrahydropterin + Triphosphate (R04286, EC 4.2.3.12). Catalysed by 6-pyruvoyltetrahydropterin/6-carboxytetrahydropterin synthase: C4K39_5960.
* 4-Methyl-5-(2-phosphooxyethyl)thiazole + 4-Amino-5-hydroxymethyl-2-methylpyrimidine diphosphate => Thiamin monophosphate. 4-Amino-5-hydroxymethyl-2-methylpyrimidine diphosphate + 4-Methyl-5-(2-phosphooxyethyl)thiazole <=> Diphosphate + Thiamin monophosphate (R03223, EC 2.5.1.3). Catalysed by thiamine-phosphate pyrophosphorylase: C4K39_4221.
* Menaquinone => Menaquinol. Menaquinone + H+ + NADH <=> Menaquinol + NAD+ (R02964, EC 1.6.5.2). Catalysed by NAD(P)H dehydrogenase (quinone): C4K39_2742, C4K39_5404; NAD(P)H dehydrogenase (quinone): C4K39_3417, C4K39_5732.
* NAD+ => NADP+. ATP + NAD+ <=> ADP + NADP+ (R00104, EC 2.7.1.23). Catalysed by NAD+ kinase: C4K39_2808.
* Dihydrofolate <=> Folate. Dihydrofolate + NAD+ <=> Folate + NADH + H+ (R02235, EC 1.5.1.3). Catalysed by dihydrofolate reductase: C4K39_3782.
* Folate => Tetrahydrofolate. Tetrahydrofolate + 2 NAD+ <=> Folate + 2 NADH + 2 H+ (R00937, EC 1.5.1.3). Catalysed by dihydrofolate reductase: C4K39_3782.
* Tetrahydrofolate <=> THF-L-glutamate. ATP + Tetrahydrofolate + L-Glutamate <=> ADP + Orthophosphate + THF-L-glutamate (R00942, EC 6.3.2.17). Catalysed by dihydrofolate synthase / folylpolyglutamate synthase: C4K39_2119.
* Folate => Tetrahydrofolate. Tetrahydrofolate + 2 NADP+ <=> Folate + 2 NADPH + 2 H+ (R00940, EC 1.5.1.3). Catalysed by dihydrofolate reductase: C4K39_3782.
* Dihydrofolate <=> Folate. Dihydrofolate + NADP+ <=> Folate + NADPH + H+ (R02236, EC 1.5.1.3). Catalysed by dihydrofolate reductase: C4K39_3782.
* UDP-glucuronate <=> UDP-D-galacturonate (R01385, EC 5.1.3.6). Catalysed by UDP-glucuronate 4-epimerase: C4K39_5084.
* 4-Amino-5-hydroxymethyl-2-methylpyrimidine => 4-Amino-2-methyl-5-(phosphooxymethyl)pyrimidine. ATP + 4-Amino-5-hydroxymethyl-2-methylpyrimidine <=> ADP + 4-Amino-2-methyl-5-(phosphooxymethyl)pyrimidine (R03471, EC 2.7.1.49). Catalysed by hydroxymethylpyrimidine/phosphomethylpyrimidine kinase: C4K39_4222.
* Enzyme N6-(dihydrolipoyl)lysine <=> Enzyme N6-(lipoyl)lysine. Enzyme N6-(dihydrolipoyl)lysine + NAD+ <=> Enzyme N6-(lipoyl)lysine + NADH + H+ (R07618, EC 1.8.1.4). Catalysed by dihydrolipoyl dehydrogenase: C4K39_0272, C4K39_1792, C4K39_2457.
* Pyridoxal <=> Pyridoxal phosphate. ATP + Pyridoxal <=> ADP + Pyridoxal phosphate (R00174, EC 2.7.1.35). Catalysed by pyridoxine kinase: C4K39_3494.
* L-Methionine => S-Adenosyl-L-methionine. Orthophosphate + Diphosphate + S-Adenosyl-L-methionine <=> ATP + L-Methionine + H2O (R00177, EC 2.5.1.6). Catalysed by S-adenosylmethionine synthetase: C4K39_3878.
* Nicotinamide => Nicotinate. Nicotinamide + H2O <=> Nicotinate + Ammonia (R01268, EC 3.5.1.19). Catalysed by nicotinamidase/pyrazinamidase: C4K39_2380.
* Nicotinate => Nicotinate D-ribonucleotide. Nicotinate D-ribonucleotide + Diphosphate + ADP + Orthophosphate <=> Nicotinate + 5-Phospho-alpha-D-ribose 1-diphosphate + ATP + H2O + H+ (R01724, EC 6.3.4.21). Catalysed by nicotinate phosphoribosyltransferase: C4K39_0586, C4K39_2381.
* Cob(I)alamin => Cobamide coenzyme. ATP + Cob(I)alamin <=> Triphosphate + Cobamide coenzyme (R01492, EC 2.5.1.17). Catalysed by cob(I)alamin adenosyltransferase: C4K39_4848; cob(I)alamin adenosyltransferase: C4K39_6365.
* Pyridoxine <=> Pyridoxine phosphate. ATP + Pyridoxine <=> ADP + Pyridoxine phosphate (R01909, EC 2.7.1.35). Catalysed by pyridoxine kinase: C4K39_3494.
* 3-(4-Hydroxyphenyl)pyruvate => Homogentisate. 3-(4-Hydroxyphenyl)pyruvate + Oxygen <=> Homogentisate + CO2 (R02521, EC 1.13.11.27). Catalysed by 4-hydroxyphenylpyruvate dioxygenase: C4K39_5359.
* L-Cysteine => [Enzyme]-S-sulfanylcysteine. [Enzyme]-cysteine + L-Cysteine <=> [Enzyme]-S-sulfanylcysteine + L-Alanine (R07460, EC 2.8.1.7). Catalysed by cysteine desulfurase: C4K39_4662, C4K39_6079.
* Reduced FMN => Dimethylbenzimidazole. Reduced FMN + Oxygen <=> Dimethylbenzimidazole + D-Erythrose 4-phosphate + H2O (R09083, EC 1.13.11.79). Catalysed by 5,6-dimethylbenzimidazole synthase: C4K39_6363.
* 7,8-Dihydrobiopterin => Tetrahydrobiopterin. Tetrahydrobiopterin + NADP+ <=> 7,8-Dihydrobiopterin + NADPH + H+ (R11765, EC 1.5.1.3). Catalysed by dihydrofolate reductase: C4K39_3782.
* THF-polyglutamate <=> THF-polyglutamate. ATP + THF-polyglutamate(n) + L-Glutamate <=> ADP + Orthophosphate + THF-polyglutamate(n+1) (R04241, EC 6.3.2.17). Catalysed by dihydrofolate synthase / folylpolyglutamate synthase: C4K39_2119.

Other genes on the map
* C4K39_2891: Putative lipid carrier protein [K24843]

This pathway is Biosynthesis of cofactors - Pseudomonas sessilinigenes.
KEGG pathway psep01240

Modules complete in this genome
* Riboflavin biosynthesis, plants and bacteria, GTP => riboflavin/FMN/FAD (M00125)
* Tetrahydrofolate biosynthesis, GTP => THF (M00126)
* Adenine ribonucleotide biosynthesis, IMP => ADP,ATP (M00049)
* Pyrimidine ribonucleotide biosynthesis, UMP => UDP/UTP,CDP/CTP (M00052)
* NAD biosynthesis, aspartate => quinolinate => NAD (M00115)
* Ubiquinone biosynthesis, prokaryotes, chorismate (+ polyprenyl-PP) => ubiquinol (M00117)
* Glutathione biosynthesis, glutamate => glutathione (M00118)
* Coenzyme A biosynthesis, pantothenate => CoA (M00120)
* Heme biosynthesis, plants and bacteria, glutamate => heme (M00121)
* Cobalamin biosynthesis, cobyrinate a,c-diamide => cobalamin (M00122)
* Biotin biosynthesis, pimeloyl-ACP/CoA => biotin (M00123)
* Pyridoxal phosphate biosynthesis, erythrose-4P => pyridoxal-P (M00124)
* Siroheme biosynthesis, glutamyl-tRNA => siroheme (M00846)
* Lipoic acid biosynthesis, plants and bacteria, octanoyl-ACP => dihydrolipoyl-E2/H (M00881)
* Molybdenum cofactor biosynthesis, GTP => molybdenum cofactor (M00880)
* Ubiquinone biosynthesis, O2-independent, prokaryotes, chorismate (+ polyprenyl-PP) => ubiquinol (M00989)
